Glycerolipid metabolism in Lachnospiraceae bacterium TF01-11 / [Clostridium] sp. CAG:122 (metagenomic species pangenome msp_0175)
Subsystem of Gut microbiome atlas model msp_0175, a genome-scale metabolic model of Lachnospiraceae bacterium TF01-11 / [Clostridium] sp. CAG:122 (metagenomic species pangenome msp_0175). It holds 13 reactions.
The model file names no subsystems; reactions are grouped by the subsystem or pathway that their identifiers have in BiGG, VMH, KEGG or MetaCyc, so a group may be only a fragment of its pathway.

- NADH + H+ + D-Glyceraldehyde -> NAD + Glycerol in the cytosol. Glycerol:NAD+ oxidoreductase (EC 1.1.1.1, 1.1.1.2, 1.1.1.21, 1.1.1.72), no gene assigned.
- NADPH + H+ + D-Glyceraldehyde -> NADP + Glycerol in the cytosol. Glycerol:NADP+ oxidoreductase (EC 1.1.1.1, 1.1.1.2, 1.1.1.21, 1.1.1.72), no gene assigned.
- H2O + NAD + D-Glyceraldehyde -> NADH + 2 H+ + Glycerate in the cytosol. D-Glyceraldehyde:NAD+ oxidoreductase (EC 1.2.1.3), no gene assigned.
- NADH + H+ + 3-Hydroxypropanal -> NAD + 1,3-Propanediol in the cytosol. propane-1,3-diol:NAD+ 1-oxidoreductase (EC 1.1.1.202), no gene assigned.
- Glycerol-3-phosphate + Acyl-CoA -> CoA + 1-Acyl-sn-glycerol 3-phosphate in the cytosol. acyl-CoA:sn-glycerol-3-phosphate 1-O-acyltransferase (EC 2.3.1.15), no gene assigned.
- 1-Acyl-sn-glycerol 3-phosphate + Acyl-CoA -> CoA + 1,2-diacyl-sn-glycerol 3-phosphate in the cytosol. 1-acylglycerol-3-phosphate O-acyltransferase (EC 2.3.1.51), no gene assigned.
- Phosphatidylglycerol + Diglucosyl-diacylglycerol <-> 1,2-Diacyl-sn-glycerol + Glycerophosphoglycoglycerolipid in the cytosol. Phosphatidylglycerol:membrane-derived-oligosaccharide-D-glucose (EC 2.7.8.20), no gene assigned.
- ATP + 1,2-Diacyl-sn-glycerol -> ADP + 1,2-diacyl-sn-glycerol 3-phosphate in the cytosol. ATP:1,2-diacylglycerol 3-phosphotransferase (EC 2.7.1.107), no gene assigned.
- H2O + 1,2-Diacyl-sn-glycerol -> Carboxylic acid + H+ + Glyceride in the cytosol. 1,2-Diacyl-sn-glycerol acylhydrolase (EC 3.1.1.3, 3.1.1.79), no gene assigned.
- H2O + Glyceride -> Carboxylic acid + H+ + Glycerol in the cytosol. Glycerol-ester acylhydrolase (EC 3.1.1.23, 3.1.1.79), no gene assigned.
- UDP-glucose + 1,2-Diacyl-sn-glycerol <-> UDP + Glcbeta1->3acyl2Gro in the cytosol. UDPglucose:1,2-diacylglycerol 3-D-glucosyltransferase (EC 2.4.1.157), no gene assigned.
- UDP-6-sulfoquinovose + 1,2-Diacyl-sn-glycerol <-> UDP + SQDG in the cytosol. UDP-sulfoquinovose:diacylglycerol alpha-D-sulfoquinovosyltransferase (EC 2.4.1.-), no gene assigned.
- H2O + DGDG -> Galactose + MGDG in the cytosol. Digalactosyl-diacylglycerol galactohydrolase (EC 3.2.1.22), no gene assigned.